One subsystem of OtherAsp_10_50_loc (panAsp-GEM), a genome-scale metabolic model of Aspergillus: 3 reactions and 2 genes.

- L-Cysteate <=> CO2 + Taurine in the cytoplasm. 3-sulfo-L-alanine carboxy-lyase (taurine-forming) (EC 4.1.1.15, 4.1.1.29, 4.1.1.122), encoded by cluster_2748. Included by getKEGGModelForOrganism (using HMMs)
- Taurine + (5-L-Glutamyl)-peptide => Peptide + 5-L-Glutamyl-taurine in the cytoplasm. (5-L-glutamyl)-peptide:taurine 5-glutamyltransferase (EC 2.3.2.2), encoded by cluster_2019. Included by getKEGGModelForOrganism (using HMMs)
- 3-Sulfino-L-alanine <=> CO2 + Hypotaurine in the cytoplasm. 3-sulfino-L-alanine carboxy-lyase (EC 4.1.1.15, 4.1.1.29), encoded by cluster_2748. Included by getKEGGModelForOrganism (using HMMs)

Genes: cluster_2748, cluster_2019

Subsystem: Taurine and hypotaurine metabolism